One subsystem of KBase model GCF_000348785.1, a genome-scale metabolic model of Ilumatobacter coccineus YM16-304: 18 reactions and 39 genes.
The model file names no subsystems; reactions are grouped by the subsystem or pathway that their identifiers have in BiGG, VMH, KEGG or MetaCyc, so a group may be only a fragment of its pathway.

- NAD + (S)-3-Hydroxyhexadecanoyl-CoA <=> NADH + H+ + 3-Oxopalmitoyl-CoA in the cytosol. (S)-3-Hydroxyhexadecanoyl-CoA:NAD+ oxidoreductase (EC 1.1.1.211, 1.1.1.35), encoded by YM304_RS15360 and YM304_RS19095 and YM304_RS14935 and YM304_RS19470. KEGG R04737.
- Acetyl-CoA + Myristoyl-CoA <=> CoA + 3-Oxopalmitoyl-CoA in the cytosol. myristoyl-CoA:acetylCoA C-myristoyltransferase (EC 2.3.1.155, 2.3.1.16), encoded by YM304_RS18605 and YM304_RS16190 and YM304_RS00905 and YM304_RS07730 and YM304_RS01020 and YM304_RS06760 and YM304_RS00530. KEGG R03991.
- Acetyl-CoA + Hexanoyl-CoA <=> CoA + 3-Oxooctanoyl-CoA in the cytosol. Hexanoyl-CoA:acetyl-CoA C-acyltransferase (EC 2.3.1.16), encoded by YM304_RS16190 and YM304_RS18605 and YM304_RS00905 and YM304_RS07730 and YM304_RS06760 and YM304_RS01020 and YM304_RS00530. KEGG R04747.
- NAD + (S)-Hydroxyoctanoyl-CoA <=> NADH + H+ + 3-Oxooctanoyl-CoA in the cytosol. (S)-Hydroxyoctanoyl-CoA:NAD+ oxidoreductase (EC 1.1.1.211, 1.1.1.35), encoded by YM304_RS15360 and YM304_RS14935 and YM304_RS19095 and YM304_RS19470. KEGG R04745.
- (S)-Hydroxydecanoyl-CoA <=> H2O + (2E)-Decenoyl-CoA in the cytosol. (S)-Hydroxydecanoyl-CoA hydro-lyase (EC 4.2.1.17, 4.2.1.74), encoded by YM304_RS13335 and YM304_RS18495 and YM304_RS05410 and YM304_RS15415 and YM304_RS21465 and YM304_RS19470 and YM304_RS15780 and YM304_RS19095 and YM304_RS10035 and YM304_RS12970 and YM304_RS08615 and YM304_RS00405 and YM304_RS06140 and YM304_RS13680 and YM304_RS16450 and YM304_RS06845 and YM304_RS00470 and YM304_RS08845 and YM304_RS06975 and YM304_RS05630 and YM304_RS16800 and YM304_RS19420 and YM304_RS18505 and YM304_RS12240 and YM304_RS08590 and YM304_RS04800 and YM304_RS09400 and YM304_RS08915. KEGG R04744.
- (S)-3-Hydroxydodecanoyl-CoA <=> H2O + (2E)-Dodecenoyl-CoA in the cytosol. (S)-3-Hydroxydodecanoyl-CoA hydro-lyase (EC 4.2.1.17, 4.2.1.74), encoded by YM304_RS13335 and YM304_RS18495 and YM304_RS05410 and YM304_RS15415 and YM304_RS21465 and YM304_RS19470 and YM304_RS15780 and YM304_RS19095 and YM304_RS10035 and YM304_RS12970 and YM304_RS08615 and YM304_RS00405 and YM304_RS06140 and YM304_RS13680 and YM304_RS16450 and YM304_RS06845 and YM304_RS00470 and YM304_RS08845 and YM304_RS06975 and YM304_RS05630 and YM304_RS16800 and YM304_RS18505 and YM304_RS19420 and YM304_RS12240 and YM304_RS08590 and YM304_RS04800 and YM304_RS09400 and YM304_RS08915. KEGG R04170.
- NAD + (S)-3-Hydroxytetradecanoyl-CoA <=> NADH + H+ + 3-Oxotetradecanoyl-CoA in the cytosol. (S)-3-Hydroxytetradecanoyl-CoA:NAD+ oxidoreductase (EC 1.1.1.211, 1.1.1.35), encoded by YM304_RS15360 and YM304_RS19095 and YM304_RS14935 and YM304_RS19470. KEGG R04739.
- Acetyl-CoA + Lauroyl-CoA <=> CoA + 3-Oxotetradecanoyl-CoA in the cytosol. Lauroyl-CoA:acetyl-CoA C-acyltransferase (EC 2.3.1.16), encoded by YM304_RS18605 and YM304_RS16190 and YM304_RS00905 and YM304_RS07730 and YM304_RS01020 and YM304_RS06760 and YM304_RS00530. KEGG R03858.
- (S)-3-Hydroxyhexadecanoyl-CoA <=> H2O + (2E)-Hexadecenoyl-CoA in the cytosol. (S)-3-Hydroxyhexadecanoyl-CoA hydro-lyase (EC 4.2.1.17, 4.2.1.74), encoded by YM304_RS13335 and YM304_RS18495 and YM304_RS05410 and YM304_RS15415 and YM304_RS21465 and YM304_RS19470 and YM304_RS15780 and YM304_RS19095 and YM304_RS10035 and YM304_RS12970 and YM304_RS08615 and YM304_RS00405 and YM304_RS06140 and YM304_RS13680 and YM304_RS06845 and YM304_RS16450 and YM304_RS00470 and YM304_RS08845 and YM304_RS06975 and YM304_RS05630 and YM304_RS16800 and YM304_RS19420 and YM304_RS18505 and YM304_RS12240 and YM304_RS08590 and YM304_RS04800 and YM304_RS09400 and YM304_RS08915. KEGG R04738.
- NAD + (S)-Hydroxydecanoyl-CoA <=> NADH + H+ + 3-Oxodecanoyl-CoA in the cytosol. (S)-Hydroxydecanoyl-CoA:NAD+ oxidoreductase (EC 1.1.1.211, 1.1.1.35), encoded by YM304_RS15360 and YM304_RS14935 and YM304_RS19095 and YM304_RS19470. KEGG R04743.
- Acetyl-CoA + Octanoyl-CoA <=> CoA + 3-Oxodecanoyl-CoA in the cytosol. Octanoyl-CoA:acetyl-CoA C-acyltransferase (EC 2.3.1.16), encoded by YM304_RS18605 and YM304_RS16190 and YM304_RS00905 and YM304_RS07730 and YM304_RS01020 and YM304_RS06760 and YM304_RS00530. KEGG R03778.
- (S)-Hydroxyoctanoyl-CoA <=> H2O + (2E)-Octenoyl-CoA in the cytosol. (S)-Hydroxyoctanoyl-CoA hydro-lyase (EC 4.2.1.17, 4.2.1.74), encoded by YM304_RS13335 and YM304_RS18495 and YM304_RS05410 and YM304_RS15415 and YM304_RS21465 and YM304_RS19470 and YM304_RS15780 and YM304_RS19095 and YM304_RS10035 and YM304_RS12970 and YM304_RS08615 and YM304_RS00405 and YM304_RS06140 and YM304_RS13680 and YM304_RS06845 and YM304_RS16450 and YM304_RS00470 and YM304_RS08845 and YM304_RS06975 and YM304_RS05630 and YM304_RS16800 and YM304_RS19420 and YM304_RS18505 and YM304_RS12240 and YM304_RS08590 and YM304_RS04800 and YM304_RS09400 and YM304_RS08915. KEGG R04746.
- Acetyl-CoA + Decanoyl-CoA <=> CoA + 3-Oxododecanoyl-CoA in the cytosol. Decanoyl-CoA:acetyl-CoA C-acyltransferase (EC 2.3.1.16), encoded by YM304_RS18605 and YM304_RS16190 and YM304_RS00905 and YM304_RS07730 and YM304_RS01020 and YM304_RS06760 and YM304_RS00530. KEGG R04742.
- NAD + (S)-3-Hydroxydodecanoyl-CoA <=> NADH + H+ + 3-Oxododecanoyl-CoA in the cytosol. (S)-3-Hydroxydodecanoyl-CoA:NAD+ oxidoreductase (EC 1.1.1.211, 1.1.1.35), encoded by YM304_RS15360 and YM304_RS14935 and YM304_RS19095 and YM304_RS19470. KEGG R04741.
- NAD + (S)-Hydroxyhexanoyl-CoA <=> NADH + H+ + 3-Oxohexanoyl-CoA in the cytosol. (S)-Hydroxyhexanoyl-CoA:NAD+ oxidoreductase (EC 1.1.1.211, 1.1.1.35), encoded by YM304_RS15360 and YM304_RS14935 and YM304_RS19095 and YM304_RS19470. KEGG R04748.
- Acetyl-CoA + Butyryl-CoA <=> CoA + 3-Oxohexanoyl-CoA in the cytosol. butanoyl-CoA:acetyl-CoA C-butanoyltransferase (EC 2.3.1.16, 2.3.1.9), encoded by (YM304_RS18605 and YM304_RS16190 and YM304_RS00905 and YM304_RS07730 and YM304_RS01020 and YM304_RS06760 and YM304_RS00530) or (YM304_RS18605 and YM304_RS00905 and YM304_RS07730 and YM304_RS01020 and YM304_RS06760 and YM304_RS17045 and YM304_RS05280 and YM304_RS00530). KEGG R01177.
- (S)-3-Hydroxytetradecanoyl-CoA <=> H2O + (2E)-Tetradecenoyl-CoA in the cytosol. (S)-3-Hydroxytetradecanoyl-CoA hydro-lyase (EC 4.2.1.17, 4.2.1.74), encoded by YM304_RS13335 and YM304_RS18495 and YM304_RS05410 and YM304_RS15415 and YM304_RS21465 and YM304_RS19470 and YM304_RS15780 and YM304_RS19095 and YM304_RS10035 and YM304_RS12970 and YM304_RS08615 and YM304_RS00405 and YM304_RS06140 and YM304_RS13680 and YM304_RS16450 and YM304_RS06845 and YM304_RS00470 and YM304_RS08845 and YM304_RS06975 and YM304_RS05630 and YM304_RS16800 and YM304_RS19420 and YM304_RS18505 and YM304_RS12240 and YM304_RS08590 and YM304_RS04800 and YM304_RS09400 and YM304_RS08915. KEGG R04740.
- (S)-Hydroxyhexanoyl-CoA => H2O + (2E)-Hexenoyl-CoA in the cytosol. (S)-Hydroxyhexanoyl-CoA hydro-lyase (EC 4.2.1.-, 4.2.1.17, 4.2.1.74), no gene assigned. KEGG R04749.

Subsystem: Fatty acid elongation